PlantCoreMetabolism v2.0.0 (cropsinsilico/tissue-specific-FBA-models): pentosephosphatepathway(partial)
Organism: an organism or community that the file does not name
4 reactions.

1. RIBULP3EPIM-RXN:ribulose phosphate 3-epimerase (RIBULP3EPIM_RXN_p), EC 5.1.3.1
   RIBULOSE-5P <=> XYLULOSE-5-PHOSPHATE  (plastid)

2. 1TRANSKETO-RXN:Transketolase (1TRANSKETO_RXN_p), EC 2.2.1.1
   Glyceraldehyde3-phosphate + D-SEDOHEPTULOSE-7-P <=> RIBOSE_5P + XYLULOSE-5-PHOSPHATE  (plastid)

3. 2TRANSKETO-RXN:Transketolase (2TRANSKETO_RXN_p), EC 2.2.1.1
   ERYTHROSE-4P + XYLULOSE-5-PHOSPHATE <=> FRUCTOSE-6P + Glyceraldehyde3-phosphate  (plastid)

4. RIBULP3EPIM-RXN:ribulose phosphate 3-epimerase (RIBULP3EPIM_RXN_c), EC 5.1.3.1
   RIBULOSE-5P <=> XYLULOSE-5-PHOSPHATE  (cytoplasm)